Methane metabolism in Corallococcus coralloides (strain ATCC 25202 / DSM 2259 / NBRC 100086 / M2)
Subsystem of Path2Models BMID000000141142, a genome-scale metabolic model of Corallococcus coralloides (strain ATCC 25202 / DSM 2259 / NBRC 100086 / M2). It holds 26 reactions and 45 genes.
The model assigns no subsystems; reactions are grouped by the KEGG pathway of their KEGG reaction, so a group may be only a fragment of its pathway. Arrows are two-way because the pipeline did not curate directions.

1. D-fructose-1,6-bisphosphate D-glyceraldehyde-3-phosphate-lyase (glycerone-phosphate-forming), EC 4.1.2.13
   D-fructofuranose 1,6-bisphosphate(4-) <=> D-glyceraldehyde 3-phosphate + glycerone phosphate  (intracellular)
   Genes: COCOR_01449 or COCOR_04259

2. ATP:glycerone phosphotransferase, EC 2.7.1.29
   H(+) + ADP + glycerone phosphate <=> ATP + glycerone  (intracellular)
   Genes: COCOR_04370

3. ATP:D-fructose-6-phosphate 1-phosphotransferase, EC 2.7.1.11
   H(+) + D-fructofuranose 1,6-bisphosphate(4-) + ADP <=> ATP + beta-D-fructofuranose 6-phosphate(2-)  (intracellular)
   Genes: COCOR_03924 or COCOR_06991 or COCOR_03323

4. D-Fructose-1,6-bisphosphate 1-phosphohydrolase, EC 3.1.3.11
   H2O + D-fructofuranose 1,6-bisphosphate(4-) <=> beta-D-fructofuranose 6-phosphate(2-) + phosphate  (intracellular)
   Genes: COCOR_03323 or COCOR_03924 or COCOR_06991

5. Acetate:CoA ligase (AMP-forming), EC 6.2.1.1
   diphosphate(3-) + AMP + acetyl-CoA(4-) <=> CoA + acetate + ATP  (intracellular)
   Genes: COCOR_00905 or COCOR_05520 or COCOR_06380

6. ATP:acetate phosphotransferase, EC 2.7.2.1, 2.7.2.15
   acetyl phosphate(2-) + ADP <=> acetate + ATP  (intracellular)
   Genes: COCOR_05153

7. 3-Phosphoserine:2-oxoglutarate aminotransferase, EC 2.6.1.52
   2-oxoglutarate + O-phospho-L-serine <=> 3-phospho-hydroxypyruvate + L-glutamate  (intracellular)
   Genes: COCOR_03302

8. 3-Phospho-D-glycerate:NAD+ 2-oxidoreductase, EC 1.1.1.95
   H(+) + NADH(2-) + 3-phospho-hydroxypyruvate <=> 3-phospho-D-glycerate + NAD(+)  (intracellular)
   Genes: COCOR_06971

9. 2-Phospho-D-glycerate 2,3-phosphomutase, EC 5.4.2.1, 5.4.2.4
   3-phospho-D-glycerate <=> 2-phospho-D-glycerate  (intracellular)
   Genes: COCOR_02056 or COCOR_06205 or COCOR_06597 or COCOR_06767

10. 2-phospho-D-glycerate hydro-lyase (phosphoenolpyruvate-forming), EC 4.2.1.11
   H2O + phosphoenolpyruvate <=> 2-phospho-D-glycerate  (intracellular)
   Genes: COCOR_03326

11. (S)-malate:NAD+ oxidoreductase, EC 1.1.1.299, 1.1.1.37, 1.1.1.38
   H(+) + NADH(2-) + oxaloacetate <=> NAD(+) + (S)-malate  (intracellular)
   Genes: COCOR_04502

12. Formaldehyde:NAD+ oxidoreductase, EC 1.2.1.22, 1.2.1.24, 1.2.1.3, 1.2.1.32, 1.2.1.46, 1.5.1.12
   H2O + formaldehyde + NAD(+) <=> 2 H(+) + NADH(2-) + formate  (intracellular)
   Genes: COCOR_03199 or COCOR_05190

13. Formate:NAD+ oxidoreductase, EC 1.2.1.2
   formate + NAD(+) <=> NADH(2-) + CO(2)  (intracellular)
   Genes: COCOR_08024 or COCOR_08025 or COCOR_08026

14. phosphate:oxaloacetate carboxy-lyase (adding phosphate;phosphoenolpyruvate-forming), EC 4.1.1.31
   H(+) + oxaloacetate + phosphate <=> CO(2) + H2O + phosphoenolpyruvate  (intracellular)
   Genes: COCOR_04769 or COCOR_01172

15. pyruvate:ferredoxin 2-oxidoreductase (CoA-acetylating), EC 1.2.7.-, 1.2.7.1
   H(+) + CO(2) + reduced ferredoxin + acetyl-CoA(4-) <=> CoA + oxidized ferredoxin + pyruvate  (intracellular)
   Genes: COCOR_03717 or COCOR_03727 or COCOR_05376 or COCOR_05377 or COCOR_05378 or COCOR_07767

16. ATP:pyruvate,water phosphotransferase, EC 2.7.9.2
   H2O + pyruvate + ATP <=> 2 H(+) + AMP + phosphoenolpyruvate + phosphate  (intracellular)
   Genes: COCOR_03165 or COCOR_06506 or COCOR_06732 or COCOR_04528 or COCOR_06913

17. formate:NADP+ oxidoreductase, EC 1.2.1.2, 1.2.1.43
   formate + NADP(+) <=> CO(2) + NADPH  (intracellular)
   Genes: COCOR_08024 or COCOR_08025 or COCOR_08026

18. S-(hydroxymethyl)glutathione dehydrogenase, EC 1.-.-.-, 1.1.1.284
   H(+) + NADH(2-) + S-formylglutathionate(1-) <=> S-(hydroxymethyl)glutathione(1-) + NAD(+)  (intracellular)
   Genes: COCOR_03877

19. methanol:NAD+ oxidoreductase, EC 1.1.1.244
   H(+) + NADH(2-) + formaldehyde <=> methanol + NAD(+)  (intracellular)
   Genes: COCOR_01058 or COCOR_03524 or COCOR_06739

20. Methanol:oxygen oxidereductase, EC 1.1.3.13
   hydrogen peroxide + formaldehyde <=> methanol + dioxygen  (intracellular)
   Genes: COCOR_01058 or COCOR_03524 or COCOR_06739

21. methanol:ferricytochrome-c oxidoreductase, EC 1.1.2.7
   2 H(+) + 2 ferrocytochrome c + formaldehyde <=> methanol + 2 ferricytochrome c  (intracellular)
   Genes: COCOR_01058 or COCOR_03524 or COCOR_06739

22. S-Formylglutathione hydrolase, EC 3.1.2.12
   H2O + S-formylglutathionate(1-) <=> H(+) + formate + glutathione  (intracellular)
   Genes: COCOR_03876

23. O-phospho-L-serine phosphohydrolase, EC 3.1.3.2, 3.1.3.26, 3.1.3.3, 3.1.3.8
   H2O + O-phospho-L-serine <=> L-serine + phosphate  (intracellular)
   Genes: COCOR_01028

24. L-Serine:glyoxylate aminotransferase, EC 2.6.1.45
   L-serine + glyoxylate <=> glycine + 3-hydroxypyruvate  (intracellular)
   Genes: COCOR_07788 or COCOR_02630

25. 5,10-Methylenetetrahydrofolate:glycine hydroxymethyltransferase, EC 2.1.2.1
   (6R)-5,10-methylenetetrahydrofolate + H2O + glycine <=> L-serine + (6S)-5,6,7,8-tetrahydrofolate  (intracellular)
   Genes: COCOR_02630 or COCOR_05003

26. 5,10-methylenetetrahydromethanopterin:glycine hydroxymethyltransferase, EC 2.1.2.-, 2.1.2.1
   H2O + glycine + 5,10-methylenetetrahydromethanopterin(3-) <=> L-serine + 5,6,7,8-tetrahydromethanopterin(3-)  (intracellular)
   Genes: COCOR_02630